Cardiolipin Biosynthesis CL(18:0/18:2(9Z,12Z)/20:3(11Z,14Z,17Z)/20:2(11Z,14Z)) (SMP0650162)

Organism: Rattus norvegicus
Category: Metabolite Pathway / Metabolic

Description
Cardiolipin (CL) is an important component of the inner mitochondrial membrane where it constitutes about 20% of the total lipid composition. It is essential for the optimal function of numerous enzymes that are involved in mitochondrial energy metabolism (Wikipedia). Cardiolipin biosynthesis occurs mainly in the mitochondria, but there also exists an alternative synthesis route for CDP-diacylglycerol that takes place in the endoplasmic reticulum. This second route may supplement this pathway. All membrane-localized enzymes are coloured dark green in the image. First, dihydroxyacetone phosphate (or glycerone phosphate) from glycolysis is used by the cytosolic enzyme glycerol-3-phosphate dehydrogenase [NAD(+)] to synthesize sn-glycerol 3-phosphate. Second, the mitochondrial outer membrane enzyme glycerol-3-phosphate acyltransferase esterifies an acyl-group to the sn-1 position of sn-glycerol 3-phosphate to form 1-acyl-sn-glycerol 3-phosphate (lysophosphatidic acid or LPA). Third, the enzyme 1-acyl-sn-glycerol-3-phosphate acyltransferase converts LPA into phosphatidic acid (PA or 1,2-diacyl-sn-glycerol 3-phosphate) by esterifying an acyl-group to the sn-2 position of the glycerol backbone. PA is then transferred to the inner mitochondrial membrane to continue cardiolipin synthesis. Fourth, magnesium-dependent phosphatidate cytidylyltransferase catalyzes the conversion of PA into CDP-diacylglycerol. Fifth, CDP-diacylglycerol--glycerol-3-phosphate 3-phosphatidyltransferase synthesizes phosphatidylglycerophosphate (PGP). Sixth, phosphatidylglycerophosphatase and protein-tyrosine phosphatase dephosphorylates PGP to form phosphatidylglycerol (PG). Last, cardiolipin synthase catalyzes the synthesis of cardiolipin by transferring a phosphatidyl group from a second CDP-diacylglycerol to PG. It requires a divalent metal cation cofactor.